purine metabolism in Nitrosomonas europaea
Subsystem of iGC535_Methane (abzuniga22/gem3), a genome-scale metabolic model of Nitrosomonas europaea. It holds 4 reactions and 1 gene.

1. Adenylate kinase
   CMP + CTP <=> 2 CDP  (cytosol)
   Genes: ALW85_RS10065
   Note: Reaction included by getModelFromHomology

2. Adenylate kinase
   CTP + DCMP <=> CDP + DCDP  (cytosol)
   Genes: ALW85_RS10065
   Note: Reaction included by getModelFromHomology

3. Adenylate kinase
   DTMP + Ttp <=> DTDP + Tdp  (cytosol)
   Genes: ALW85_RS10065
   Note: Reaction included by getModelFromHomology

4. Adenylate kinase
   Ttp + Trimetaphosphate P3O9 <=> 2 Tdp  (cytosol)
   Genes: ALW85_RS10065
   Note: Reaction included by getModelFromHomology